Pyrimidine catabolism in Escherichia coli O104 H4 str 04 8351
Subsystem of AGORA2 Escherichia coli O104 H4 str 04 8351, a genome-scale metabolic model of Escherichia coli O104 H4 str 04 8351, version 2.01. It holds 16 reactions and 18 genes.

reaction | equation | compartment | EC | gene rule | PMID
2DOHMC5DPT: ATP:2-deoxy-5-hydroxymethylcytidine-5-diphosphate phosphotransferase | 2-Deoxy-5-hydroxymethylcytidine-5-diphosphate + ATP <=> 2-Deoxy-5-hydroxymethylcytidine-5-triphosphate + ADP | cytosol | - | WP_000963837.1 | -
CSND: Cytosine Deaminase | cytosine + H2O + H+ => Ammonium + uracil | cytosol | 3.5.4.1 | WP_001295686.1 or EUDG_RS04805 | -
PYNP2r: Pyrimidine-Nucleoside Phosphorylase (Uracil) | phosphate + Uridine <=> alpha-D-Ribose 1-phosphate + uracil | cytosol | 2.4.2.2, 2.4.2.3 | EUDG_RS09395 or WP_000045177.1 | -
DCTPAH: dCTP aminohydrolase (dUMP-forming) | dCTP + 2 H2O => dUMP + Ammonium + Diphosphate | cytosol | - | WP_000553555.1 or EUDG_RS18505 | -
NTD1: 5-Nucleotidase (dUMP) | dUMP + H2O => Deoxyuridine + phosphate | cytosol | 3.1.3.5, 3.1.3.89 | EUDG_RS04130 or EUDG_RS15250 | -
DHPM1: Dihydropyrimidinase (5, 6-Dihydrouracil) | 5,6-dihydrouracil + H2O => N-carbamoyl-beta-alaninate + H+ | cytosol | 3.5.2.2 | EUDG_RS07615 | -
DHPM2: Dihydropyrimidinase (Dihydrothymine) | 5,6-dihydrothymine + H2O => 3-Ureidoisobutyrate + H+ | cytosol | 3.5.2.2 | EUDG_RS07615 | -
DUTPDP: DUTP Diphosphatase | dUTP + H2O => dUMP + H+ + Diphosphate | cytosol | 3.6.1.-, 3.6.1.23, 3.6.1.9 | (EUDG_RS10345 or WP_000976070.1) or (EUDG_RS13300 or WP_001305111.1 or WP_000892317.1) | -
MCSNAH1r: 5-Methylcytosine aminohydrolase | 5-Methylcytosine + H2O + H+ => Ammonium + Thymine | cytosol | 3.5.4.1 | EUDG_RS04805 or WP_001295686.1 | -
TMDPP: Thymidine Phosphorylase | phosphate + Thymidine <=> 2-Deoxy-D-ribose 1-phosphate + Thymine | cytosol | 2.4.2.2, 2.4.2.4 | EUDG_RS06525 or WP_000477808.1 | -
NTD2: 5-Nucleotidase (UMP) | H2O + UMP => phosphate + Uridine | cytosol | 3.1.3.5 | EUDG_RS04130 | -
NTD3: 5-Nucleotidase (dCMP) | dCMP + H2O => Deoxycytidine + phosphate | cytosol | 3.1.3.5, 3.1.3.89 | EUDG_RS04130 | -
DCYTD: Deoxycytidine Deaminase | Deoxycytidine + H2O + H+ => Deoxyuridine + Ammonium | cytosol | 3.5.4.5 | (EUDG_RS18505 or WP_000553555.1) or EUDG_RS03900 | -
NTD4: 5-Nucleotidase (CMP) | CMP + H2O => Cytidine + phosphate | cytosol | 3.1.3.5, 3.1.3.91 | EUDG_RS04130 | -
CYTD: Cytidine Deaminase | Cytidine + H2O + H+ => Ammonium + Uridine | cytosol | 3.5.4.5 | (WP_000553555.1 or EUDG_RS18505) or EUDG_RS03900 | -
NTD5: 5-Nucleotidase (dTMP) | dTMP + H2O => phosphate + Thymidine | cytosol | 3.1.3.35, 3.1.3.5, 3.1.3.89 | EUDG_RS04130 | -

Genes: WP_000963837.1, WP_001295686.1, EUDG_RS04805, WP_000553555.1, EUDG_RS18505, EUDG_RS03900, EUDG_RS07615, EUDG_RS10345, WP_000976070.1, EUDG_RS13300, WP_001305111.1, WP_000892317.1, EUDG_RS04130, EUDG_RS15250, EUDG_RS09395, WP_000045177.1, EUDG_RS06525, WP_000477808.1